Methionine and cysteine metabolism in Helicobacter pylori Gambia94 24
Subsystem of AGORA2 Helicobacter pylori Gambia94 24, a genome-scale metabolic model of Helicobacter pylori Gambia94 24, version 2.01. It holds 13 reactions and 13 genes.
Reactions are grouped by the subsystem they have in other AGORA2 strains.

1. 3-Mercaptopyruvate Sulfurtransferase (MCPST), EC 2.8.1.2
   hydrogen cyanide + 3-mercaptopyruvate -> H+ + Pyruvate + thiocyanate  (cytoplasm)
   Genes: HPGAM_RS06910 or WP_001155613.1 or WP_000376788.1

2. L-methionine-S-oxide reductase, reversible (METSOXR1r), EC 1.8.4.13, 1.8.4.14
   L-Methionine Sulfoxide + Reduced thioredoxin <-> H2O + L-methionine + Oxidized thioredoxin  (cytoplasm)
   Genes: HPGAM_RS01245

3. Methionine Adenosyltransferase (METAT), EC 2.5.1.6
   ATP + H2O + L-methionine -> S-Adenosyl-L-methionine + phosphate + Diphosphate  (cytoplasm)
   Genes: HPGAM_RS01105

4. S-adenosyl-L-methionine:S-adenosyl-L-methionine 3-amino-3-carboxypropyltransferase (AMTH3A3CPT)
   3 S-Adenosyl-L-methionine <-> 3 5-Methylthioadenosine + 4 H+ + Nicotianamine  (cytoplasm)
   Genes: WP_001938157.1

5. cysteine synthase (Thiosulfate) (CYSS3r), EC 2.5.1.47
   O-Acetyl-L-serine + Reduced thioredoxin + thiosulfate(2-) <-> Acetate + L-cysteine + H+ + Sulfite + Oxidized thioredoxin  (cytoplasm)
   Genes: WP_001938157.1

6. Cysteine Desulfhydrase (CYSDS), EC 4.4.1.1
   L-cysteine + H2O -> Hydrogen sulfide + Ammonium + Pyruvate  (cytoplasm)
   Genes: HPGAM_RS00560 or WP_001242803.1

7. cysteine synthase (CYSS), EC 2.5.1.47
   O-Acetyl-L-serine + Hydrogen sulfide -> Acetate + L-cysteine + H+  (cytoplasm)
   Genes: 907240.3.115_8.peg

8. 3-Mercaptopyruvate:Cyanide Sulfurtransferase (HMR_6515), EC 2.8.1.2
   3-mercaptopyruvate + Sulfite -> Pyruvate + thiosulfate(2-)  (cytoplasm)
   Genes: WP_000376788.1 or WP_001155613.1 or HPGAM_RS06910

9. S-ribosylhomocysteine cleavage enzyme (RHCCE), EC 4.4.1.21
   S-Ribosyl-L-homocysteine -> 4,5-dihydroxy-2,3-pentanedione + L-homocysteine  (cytoplasm)
   Genes: HPGAM_RS00555 or WP_000783587.1

10. Cystathionine Beta-Synthase (CYSTS), EC 4.2.1.22
   L-homocysteine + L-serine -> L-cystathionine + H2O  (cytoplasm)
   Genes: 907240.3.115_8.peg

11. Cystathionine G-Lyase (CYSTGL), EC 4.4.1.1
   L-cystathionine + H2O -> 2-Oxobutanoate + L-cysteine + Ammonium  (cytoplasm)
   Genes: HPGAM_RS00560

12. Serine acetyltransferase (EC 2.3.1.30) (SERATi)
   Acetyl-CoA + L-serine -> O-Acetyl-L-serine + CoA  (cytoplasm)
   Genes: 907240.3.1254_1.peg

13. L-Serine Ammonia-Lyase Ec:4.3.1.17 (r0060)
   L-serine -> Ammonium + Pyruvate  (cytoplasm)
   Genes: HPGAM_RS00675 and HPGAM_RS00675

Genes: WP_001938157.1, HPGAM_RS00560, WP_001242803.1, 907240.3.115_8.peg, WP_000376788.1, WP_001155613.1, HPGAM_RS06910, HPGAM_RS01105, HPGAM_RS01245, HPGAM_RS00555, WP_000783587.1, 907240.3.1254_1.peg, HPGAM_RS00675